pcSecKmarx_NG (edkerk/pcSecYeastSpecies): Reactions with no subsystem (part 11 of 119)
Organism: an organism or community that the file does not name
17609 reactions and 738 genes.

1993. 2'-Deoxycytidine diphosphate:oxidized-thioredoxin 2'-oxidoreductase (r_0563_3)
   TRX1 + CDP → H2O + TRX1 disulphide + dCDP  (cytoplasm)
   Genes: KLMA_30199

1994. L-methionine:thioredoxin-disulfide S-oxidoreductase [L-methionine (R)-S-oxide-forming] (r_1185_fwd)
   H2O + TRX1 disulphide + L-methionine → TRX1 + L-methionine (R)-S-oxide  (cytoplasm)
   Genes: KLMA_40301

1995. 2'-Deoxyuridine 5'-triphosphate:oxydized-thioredoxin 2'-oxidoreductase (r_0561)
   H+ + TRX1 + CTP → H2O + TRX1 disulphide + dCTP  (cytoplasm)
   Genes: KLMA_60077

1996. 2'-Deoxyuridine 5'-triphosphate:oxydized-thioredoxin 2'-oxidoreductase (r_0562_rvs)
   H+ + UTP + TRX1 → H2O + TRX1 disulphide + dUTP  (cytoplasm)
   Genes: KLMA_60077

1997. dUTP nucleotidohydrolase (r_0573)
   H2O + dUTP → 2 H+ + diphosphate + dUMP  (cytoplasm)
   Genes: KLMA_50459

1998. dUTP:uridine 5'-phosphotransferase (r_0578_1)
   uridine + dUTP → 2 H+ + UMP + dUDP  (cytoplasm)
   Genes: KLMA_50229

1999. dUTP:uridine 5'-phosphotransferase (r_0578_2)
   uridine + dUTP → 2 H+ + UMP + dUDP  (cytoplasm)
   Genes: KLMA_60464

2000. dUTP:cytidine 5'-phosphotransferase (r_0580_1)
   cytidine + dUTP → 2 H+ + CMP + dUDP  (cytoplasm)
   Genes: KLMA_50229

2001. dUTP:cytidine 5'-phosphotransferase (r_0580_2)
   cytidine + dUTP → 2 H+ + CMP + dUDP  (cytoplasm)
   Genes: KLMA_60464

2002. L-methionine:oxidized-thioredoxin S-oxidoreductase (r_0660_rvs)
   TRX1 + L-methionine S-oxide → H2O + TRX1 disulphide + L-methionine  (cytoplasm)
   Genes: KLMA_40301

2003. L-Methionine:tRNAMet ligase (AMP-forming) (r_1107_2)
   ATP + L-methionine + tRNA(Met), cytoplasmic → AMP + diphosphate + Met-tRNA(Met)  (cytoplasm)
   Genes: KLMA_30196

2004. r_KLMA_10089_peptide_translation
   1383 ATP + 2766 H2O + 1383 GTP + 48 Val-tRNA(Val) + 42 Ile-tRNA(Ile) + 84 Leu-tRNA(Leu) + 4 Trp-tRNA(Trp) + 17 Met-tRNA(Met) + 5 Cys-tRNA(Cys) + 10 His-tRNA(His) + 15 Tyr-tRNA(Tyr) + 45 Ala-tRNA(Ala) + 23 Asn-tRNA(Asn) + 32 Gln-tRNA(Gln) + 55 Gly-tRNA(Gly) + 46 Lys-tRNA(Lys) + 29 Phe-tRNA(Phe) + 27 Pro-tRNA(Pro) + 60 Ser-tRNA(Ser) + 46 Thr-tRNA(Thr) + 28 Asp-tRNA(Asp) + 37 s_0428 + 38 s_0748 → 2766 H+ + 1383 ADP + 2766 phosphate + 1383 GDP + 48 tRNA(Val), cytoplasmic + 42 tRNA(Ile), cytoplasmic + 84 tRNA(Leu), cytoplasmic + 4 tRNA(Trp), cytoplasmic + 17 tRNA(Met), cytoplasmic + 5 tRNA(Cys), cytoplasmic + 10 tRNA(His), cytoplasmic + 15 tRNA(Tyr), cytoplasmic + 45 tRNA(Ala), cytoplasmic + 23 tRNA(Asn), cytoplasmic + 32 tRNA(Gln), cytoplasmic + 55 tRNA(Gly), cytoplasmic + 46 tRNA(Lys), cytoplasmic + 29 tRNA(Phe), cytoplasmic + 27 tRNA(Pro), cytoplasmic + 60 tRNA(Ser), cytoplasmic + 46 tRNA(Thr), cytoplasmic + 28 tRNA(Asp), cytoplasmic + KLMA 10089 peptide + 37 s_1583 + 38 s_1591  (cytoplasm)

2005. KLMA_10089_Post_translation_PSTA_sec_RAC_complex
   KLMA 10089 peptide → KLMA 10089 translocate 1  (cytoplasm)

2006. KLMA_10089_Post_translation_PSTA_sec_Ssa1_Ydj1_Snl1_complex
   ATP + H2O + KLMA 10089 translocate 1 → H+ + ADP + phosphate + KLMA 10089 translocate 2  (cytoplasm)

2007. KLMA_10089_Post_translation_PSTA_sec_SEC61SEC63C_complex
   KLMA 10089 translocate 2 → KLMA 10089 translocate 3  (cytoplasm)

2008. L-Isoleucine:tRNA(Ile) ligase (AMP-forming) (r_0701_2)
   ATP + L-isoleucine + tRNA(Ile), cytoplasmic → AMP + diphosphate + Ile-tRNA(Ile)  (cytoplasm)
   Genes: KLMA_60393

2009. r_KLMA_10090_peptide_translation
   987 ATP + 1974 H2O + 987 GTP + 28 Val-tRNA(Val) + 27 Ile-tRNA(Ile) + 48 Leu-tRNA(Leu) + 8 Trp-tRNA(Trp) + 7 Met-tRNA(Met) + 10 Cys-tRNA(Cys) + 10 His-tRNA(His) + 17 Tyr-tRNA(Tyr) + 33 Ala-tRNA(Ala) + 21 Asn-tRNA(Asn) + 21 Gln-tRNA(Gln) + 27 Gly-tRNA(Gly) + 29 Lys-tRNA(Lys) + 19 Phe-tRNA(Phe) + 20 Pro-tRNA(Pro) + 68 Ser-tRNA(Ser) + 21 Thr-tRNA(Thr) + 24 Asp-tRNA(Asp) + 21 s_0428 + 34 s_0748 → 1974 H+ + 987 ADP + 1974 phosphate + 987 GDP + 28 tRNA(Val), cytoplasmic + 27 tRNA(Ile), cytoplasmic + 48 tRNA(Leu), cytoplasmic + 8 tRNA(Trp), cytoplasmic + 7 tRNA(Met), cytoplasmic + 10 tRNA(Cys), cytoplasmic + 10 tRNA(His), cytoplasmic + 17 tRNA(Tyr), cytoplasmic + 33 tRNA(Ala), cytoplasmic + 21 tRNA(Asn), cytoplasmic + 21 tRNA(Gln), cytoplasmic + 27 tRNA(Gly), cytoplasmic + 29 tRNA(Lys), cytoplasmic + 19 tRNA(Phe), cytoplasmic + 20 tRNA(Pro), cytoplasmic + 68 tRNA(Ser), cytoplasmic + 21 tRNA(Thr), cytoplasmic + 24 tRNA(Asp), cytoplasmic + KLMA 10090 peptide + 21 s_1583 + 34 s_1591  (cytoplasm)

2010. KLMA_10090 folding into c (KLMA_10090_folding_c)
   KLMA 10090 peptide → KLMA 10090 folding  (cytoplasm)

2011. r_0658_1_complex_formation
   KLMA 10090 folding → r 0658 1 complex  (cytoplasm)

2012. KLMA_10090 Misfolding (KLMA_10090_misfold_c)
   KLMA 10090 folding → KLMA 10090 misfolding  (cytoplasm)

2013. KLMA_10090 Misfolding (KLMA_10090_degradation_misfolding_c)
   KLMA 10090 misfolding → KLMA 10090 subunit  (cytoplasm)

2014. r_KLMA_10090_subunit_degradation
   639 ATP + 639 H2O + KLMA 10090 subunit → 639 H+ + 639 ADP + 639 phosphate + 27 L-glycine + 68 L-serine + 34 L-glutamate + 21 L-glutamine + 24 L-aspartate + 33 L-alanine + 21 L-asparagine + 21 L-arginine + 21 L-threonine + 10 L-cysteine + 8 L-tryptophan + 7 L-methionine + 48 L-leucine + 28 L-valine + 27 L-isoleucine + 29 L-lysine + 20 L-proline + 10 L-histidine + 19 L-phenylalanine + 17 L-tyrosine  (cytoplasm)

2015. L-Leucine:tRNA(Leu) ligase (AMP-forming) (r_0702_1)
   ATP + L-leucine + tRNA(Leu), cytoplasmic → AMP + diphosphate + Leu-tRNA(Leu)  (cytoplasm)
   Genes: KLMA_70017

2016. r_KLMA_10097_peptide_translation
   701 ATP + 1402 H2O + 701 GTP + 35 Val-tRNA(Val) + 25 Ile-tRNA(Ile) + 29 Leu-tRNA(Leu) + 3 Trp-tRNA(Trp) + 7 Met-tRNA(Met) + 3 Cys-tRNA(Cys) + 10 His-tRNA(His) + 6 Tyr-tRNA(Tyr) + 26 Ala-tRNA(Ala) + 17 Asn-tRNA(Asn) + 15 Gln-tRNA(Gln) + 27 Gly-tRNA(Gly) + 24 Lys-tRNA(Lys) + 10 Phe-tRNA(Phe) + 23 Pro-tRNA(Pro) + 17 Ser-tRNA(Ser) + 16 Thr-tRNA(Thr) + 15 Asp-tRNA(Asp) + 15 s_0428 + 27 s_0748 → 1402 H+ + 701 ADP + 1402 phosphate + 701 GDP + 35 tRNA(Val), cytoplasmic + 25 tRNA(Ile), cytoplasmic + 29 tRNA(Leu), cytoplasmic + 3 tRNA(Trp), cytoplasmic + 7 tRNA(Met), cytoplasmic + 3 tRNA(Cys), cytoplasmic + 10 tRNA(His), cytoplasmic + 6 tRNA(Tyr), cytoplasmic + 26 tRNA(Ala), cytoplasmic + 17 tRNA(Asn), cytoplasmic + 15 tRNA(Gln), cytoplasmic + 27 tRNA(Gly), cytoplasmic + 24 tRNA(Lys), cytoplasmic + 10 tRNA(Phe), cytoplasmic + 23 tRNA(Pro), cytoplasmic + 17 tRNA(Ser), cytoplasmic + 16 tRNA(Thr), cytoplasmic + 15 tRNA(Asp), cytoplasmic + KLMA 10097 peptide + 15 s_1583 + 27 s_1591  (cytoplasm)

2017. KLMA_10097 folding into c (KLMA_10097_folding_c)
   KLMA 10097 peptide → KLMA 10097 folding  (cytoplasm)

2018. r_0131_fwd_complex_formation
   KLMA 10097 folding → r 0131 fwd complex  (cytoplasm)

2019. r_0131_rvs_complex_formation
   KLMA 10097 folding → r 0131 rvs complex  (cytoplasm)

2020. r_0622_fwd_complex_formation
   KLMA 10097 folding → r 0622 fwd complex  (cytoplasm)

2021. r_0622_rvs_complex_formation
   KLMA 10097 folding → r 0622 rvs complex  (cytoplasm)

2022. r_0623_fwd_complex_formation
   KLMA 10097 folding → r 0623 fwd complex  (cytoplasm)

2023. r_0623_rvs_complex_formation
   KLMA 10097 folding → r 0623 rvs complex  (cytoplasm)

2024. r_0624_fwd_complex_formation
   KLMA 10097 folding → r 0624 fwd complex  (cytoplasm)

2025. r_0624_rvs_complex_formation
   KLMA 10097 folding → r 0624 rvs complex  (cytoplasm)

2026. KLMA_10097 Misfolding (KLMA_10097_misfold_c)
   KLMA 10097 folding → KLMA 10097 misfolding  (cytoplasm)

2027. KLMA_10097 Misfolding (KLMA_10097_degradation_misfolding_c)
   KLMA 10097 misfolding → KLMA 10097 subunit  (cytoplasm)

2028. r_KLMA_10097_subunit_degradation
   453 ATP + 453 H2O + KLMA 10097 subunit → 453 H+ + 453 ADP + 453 phosphate + 27 L-glycine + 17 L-serine + 27 L-glutamate + 15 L-glutamine + 15 L-aspartate + 26 L-alanine + 17 L-asparagine + 15 L-arginine + 16 L-threonine + 3 L-cysteine + 3 L-tryptophan + 7 L-methionine + 29 L-leucine + 35 L-valine + 25 L-isoleucine + 24 L-lysine + 23 L-proline + 10 L-histidine + 10 L-phenylalanine + 6 L-tyrosine  (cytoplasm)

2029. L-Leucine:tRNA(Leu) ligase (AMP-forming) (r_0702_2)
   ATP + L-leucine + tRNA(Leu), cytoplasmic → AMP + diphosphate + Leu-tRNA(Leu)  (cytoplasm)
   Genes: KLMA_70077

2030. r_KLMA_10102_peptide_translation
   933 ATP + 1866 H2O + 933 GTP + 24 Val-tRNA(Val) + 57 Ile-tRNA(Ile) + 52 Leu-tRNA(Leu) + 2 Trp-tRNA(Trp) + 16 Met-tRNA(Met) + 8 Cys-tRNA(Cys) + 11 His-tRNA(His) + 13 Tyr-tRNA(Tyr) + 29 Ala-tRNA(Ala) + 25 Asn-tRNA(Asn) + 10 Gln-tRNA(Gln) + 28 Gly-tRNA(Gly) + 21 Lys-tRNA(Lys) + 35 Phe-tRNA(Phe) + 15 Pro-tRNA(Pro) + 43 Ser-tRNA(Ser) + 31 Thr-tRNA(Thr) + 16 Asp-tRNA(Asp) + 13 s_0428 + 17 s_0748 → 1866 H+ + 933 ADP + 1866 phosphate + 933 GDP + 24 tRNA(Val), cytoplasmic + 57 tRNA(Ile), cytoplasmic + 52 tRNA(Leu), cytoplasmic + 2 tRNA(Trp), cytoplasmic + 16 tRNA(Met), cytoplasmic + 8 tRNA(Cys), cytoplasmic + 11 tRNA(His), cytoplasmic + 13 tRNA(Tyr), cytoplasmic + 29 tRNA(Ala), cytoplasmic + 25 tRNA(Asn), cytoplasmic + 10 tRNA(Gln), cytoplasmic + 28 tRNA(Gly), cytoplasmic + 21 tRNA(Lys), cytoplasmic + 35 tRNA(Phe), cytoplasmic + 15 tRNA(Pro), cytoplasmic + 43 tRNA(Ser), cytoplasmic + 31 tRNA(Thr), cytoplasmic + 16 tRNA(Asp), cytoplasmic + KLMA 10102 peptide + 13 s_1583 + 17 s_1591  (cytoplasm)

2031. L-Lysine:tRNALys ligase (AMP-forming) (r_1106_1)
   ATP + L-lysine + tRNA(Lys), cytoplasmic → AMP + diphosphate + Lys-tRNA(Lys)  (cytoplasm)
   Genes: KLMA_40122

2032. r_KLMA_10106_peptide_translation
   1163 ATP + 2326 H2O + 1163 GTP + 38 Val-tRNA(Val) + 61 Ile-tRNA(Ile) + 48 Leu-tRNA(Leu) + 17 Trp-tRNA(Trp) + 14 Met-tRNA(Met) + 4 Cys-tRNA(Cys) + 7 His-tRNA(His) + 20 Tyr-tRNA(Tyr) + 55 Ala-tRNA(Ala) + 26 Asn-tRNA(Asn) + 14 Gln-tRNA(Gln) + 44 Gly-tRNA(Gly) + 24 Lys-tRNA(Lys) + 50 Phe-tRNA(Phe) + 23 Pro-tRNA(Pro) + 49 Ser-tRNA(Ser) + 29 Thr-tRNA(Thr) + 21 Asp-tRNA(Asp) + 18 s_0428 + 19 s_0748 → 2326 H+ + 1163 ADP + 2326 phosphate + 1163 GDP + 38 tRNA(Val), cytoplasmic + 61 tRNA(Ile), cytoplasmic + 48 tRNA(Leu), cytoplasmic + 17 tRNA(Trp), cytoplasmic + 14 tRNA(Met), cytoplasmic + 4 tRNA(Cys), cytoplasmic + 7 tRNA(His), cytoplasmic + 20 tRNA(Tyr), cytoplasmic + 55 tRNA(Ala), cytoplasmic + 26 tRNA(Asn), cytoplasmic + 14 tRNA(Gln), cytoplasmic + 44 tRNA(Gly), cytoplasmic + 24 tRNA(Lys), cytoplasmic + 50 tRNA(Phe), cytoplasmic + 23 tRNA(Pro), cytoplasmic + 49 tRNA(Ser), cytoplasmic + 29 tRNA(Thr), cytoplasmic + 21 tRNA(Asp), cytoplasmic + KLMA 10106 peptide + 18 s_1583 + 19 s_1591  (cytoplasm)

2033. KLMA_10106_Post_translation_PSTA_sec_RAC_complex
   KLMA 10106 peptide → KLMA 10106 translocate 1  (cytoplasm)

2034. KLMA_10106_Post_translation_PSTA_sec_Ssa1_Ydj1_Snl1_complex
   ATP + H2O + KLMA 10106 translocate 1 → H+ + ADP + phosphate + KLMA 10106 translocate 2  (cytoplasm)

2035. KLMA_10106_Post_translation_PSTA_sec_SEC61SEC63C_complex
   KLMA 10106 translocate 2 → KLMA 10106 translocate 3  (cytoplasm)

2036. L-Lysine:tRNALys ligase (AMP-forming) (r_1106_2)
   ATP + L-lysine + tRNA(Lys), cytoplasmic → AMP + diphosphate + Lys-tRNA(Lys)  (cytoplasm)
   Genes: KLMA_60527

2037. r_KLMA_10107_peptide_translation
   1157 ATP + 2314 H2O + 1157 GTP + 43 Val-tRNA(Val) + 54 Ile-tRNA(Ile) + 54 Leu-tRNA(Leu) + 15 Trp-tRNA(Trp) + 10 Met-tRNA(Met) + 6 Cys-tRNA(Cys) + 4 His-tRNA(His) + 25 Tyr-tRNA(Tyr) + 48 Ala-tRNA(Ala) + 20 Asn-tRNA(Asn) + 14 Gln-tRNA(Gln) + 46 Gly-tRNA(Gly) + 26 Lys-tRNA(Lys) + 44 Phe-tRNA(Phe) + 25 Pro-tRNA(Pro) + 48 Ser-tRNA(Ser) + 36 Thr-tRNA(Thr) + 22 Asp-tRNA(Asp) + 19 s_0428 + 19 s_0748 → 2314 H+ + 1157 ADP + 2314 phosphate + 1157 GDP + 43 tRNA(Val), cytoplasmic + 54 tRNA(Ile), cytoplasmic + 54 tRNA(Leu), cytoplasmic + 15 tRNA(Trp), cytoplasmic + 10 tRNA(Met), cytoplasmic + 6 tRNA(Cys), cytoplasmic + 4 tRNA(His), cytoplasmic + 25 tRNA(Tyr), cytoplasmic + 48 tRNA(Ala), cytoplasmic + 20 tRNA(Asn), cytoplasmic + 14 tRNA(Gln), cytoplasmic + 46 tRNA(Gly), cytoplasmic + 26 tRNA(Lys), cytoplasmic + 44 tRNA(Phe), cytoplasmic + 25 tRNA(Pro), cytoplasmic + 48 tRNA(Ser), cytoplasmic + 36 tRNA(Thr), cytoplasmic + 22 tRNA(Asp), cytoplasmic + KLMA 10107 peptide + 19 s_1583 + 19 s_1591  (cytoplasm)

2038. KLMA_10107_Post_translation_PSTA_sec_RAC_complex
   KLMA 10107 peptide → KLMA 10107 translocate 1  (cytoplasm)

2039. KLMA_10107_Post_translation_PSTA_sec_Ssa1_Ydj1_Snl1_complex
   ATP + H2O + KLMA 10107 translocate 1 → H+ + ADP + phosphate + KLMA 10107 translocate 2  (cytoplasm)

2040. KLMA_10107_Post_translation_PSTA_sec_SEC61SEC63C_complex
   KLMA 10107 translocate 2 → KLMA 10107 translocate 3  (cytoplasm)

2041. Selenomethionine:tRNAMet ligase (AMP-forming) (r_0850_1)
   ATP + L-selenomethionine + tRNA(Met), cytoplasmic → AMP + diphosphate + Selenomethionyl-tRNA(Met)  (cytoplasm)
   Genes: KLMA_10483

2042. Selenomethionine:tRNAMet ligase (AMP-forming) (r_0850_2)
   ATP + L-selenomethionine + tRNA(Met), cytoplasmic → AMP + diphosphate + Selenomethionyl-tRNA(Met)  (cytoplasm)
   Genes: KLMA_30196

2043. L-Phenylalanine:tRNA(Ala) ligase (AMP-forming) (r_1108_2)
   ATP + L-phenylalanine + tRNA(Phe), cytoplasmic → AMP + diphosphate + Phe-tRNA(Phe)  (cytoplasm)
   Genes: KLMA_60301

2044. r_KLMA_10108_peptide_translation
   1933 ATP + 3866 H2O + 1933 GTP + 46 Val-tRNA(Val) + 61 Ile-tRNA(Ile) + 97 Leu-tRNA(Leu) + 5 Trp-tRNA(Trp) + 27 Met-tRNA(Met) + 12 Cys-tRNA(Cys) + 26 His-tRNA(His) + 31 Tyr-tRNA(Tyr) + 66 Ala-tRNA(Ala) + 54 Asn-tRNA(Asn) + 46 Gln-tRNA(Gln) + 35 Gly-tRNA(Gly) + 76 Lys-tRNA(Lys) + 42 Phe-tRNA(Phe) + 31 Pro-tRNA(Pro) + 97 Ser-tRNA(Ser) + 53 Thr-tRNA(Thr) + 64 Asp-tRNA(Asp) + 36 s_0428 + 61 s_0748 → 3866 H+ + 1933 ADP + 3866 phosphate + 1933 GDP + 46 tRNA(Val), cytoplasmic + 61 tRNA(Ile), cytoplasmic + 97 tRNA(Leu), cytoplasmic + 5 tRNA(Trp), cytoplasmic + 27 tRNA(Met), cytoplasmic + 12 tRNA(Cys), cytoplasmic + 26 tRNA(His), cytoplasmic + 31 tRNA(Tyr), cytoplasmic + 66 tRNA(Ala), cytoplasmic + 54 tRNA(Asn), cytoplasmic + 46 tRNA(Gln), cytoplasmic + 35 tRNA(Gly), cytoplasmic + 76 tRNA(Lys), cytoplasmic + 42 tRNA(Phe), cytoplasmic + 31 tRNA(Pro), cytoplasmic + 97 tRNA(Ser), cytoplasmic + 53 tRNA(Thr), cytoplasmic + 64 tRNA(Asp), cytoplasmic + KLMA 10108 peptide + 36 s_1583 + 61 s_1591  (cytoplasm)

2045. KLMA_10108 folding into c (KLMA_10108_folding_c)
   KLMA 10108 peptide → KLMA 10108 folding  (cytoplasm)

2046. r_0148_2_complex_formation
   KLMA 10108 folding → r 0148 2 complex  (cytoplasm)

2047. KLMA_10108 Misfolding (KLMA_10108_misfold_c)
   KLMA 10108 folding → KLMA 10108 misfolding  (cytoplasm)

2048. KLMA_10108 Misfolding (KLMA_10108_degradation_misfolding_c)
   KLMA 10108 misfolding → KLMA 10108 subunit  (cytoplasm)

2049. r_KLMA_10108_subunit_degradation
   1254 ATP + 1254 H2O + KLMA 10108 subunit → 1254 H+ + 1254 ADP + 1254 phosphate + 35 L-glycine + 97 L-serine + 61 L-glutamate + 46 L-glutamine + 64 L-aspartate + 66 L-alanine + 54 L-asparagine + 36 L-arginine + 53 L-threonine + 12 L-cysteine + 5 L-tryptophan + 27 L-methionine + 97 L-leucine + 46 L-valine + 61 L-isoleucine + 76 L-lysine + 31 L-proline + 26 L-histidine + 42 L-phenylalanine + 31 L-tyrosine  (cytoplasm)

2050. L-Phenylalanine:tRNA(Ala) ligase (AMP-forming) (r_1108_3)
   ATP + L-phenylalanine + tRNA(Phe), cytoplasmic → AMP + diphosphate + Phe-tRNA(Phe)  (cytoplasm)
   Genes: KLMA_70339

2051. r_KLMA_10124_peptide_translation
   791 ATP + 1582 H2O + 791 GTP + 19 Val-tRNA(Val) + 29 Ile-tRNA(Ile) + 40 Leu-tRNA(Leu) + 6 Trp-tRNA(Trp) + 11 Met-tRNA(Met) + 6 Cys-tRNA(Cys) + 11 His-tRNA(His) + 18 Tyr-tRNA(Tyr) + 16 Ala-tRNA(Ala) + 26 Asn-tRNA(Asn) + 9 Gln-tRNA(Gln) + 21 Gly-tRNA(Gly) + 29 Lys-tRNA(Lys) + 19 Phe-tRNA(Phe) + 20 Pro-tRNA(Pro) + 39 Ser-tRNA(Ser) + 19 Thr-tRNA(Thr) + 27 Asp-tRNA(Asp) + 10 s_0428 + 20 s_0748 → 1582 H+ + 791 ADP + 1582 phosphate + 791 GDP + 19 tRNA(Val), cytoplasmic + 29 tRNA(Ile), cytoplasmic + 40 tRNA(Leu), cytoplasmic + 6 tRNA(Trp), cytoplasmic + 11 tRNA(Met), cytoplasmic + 6 tRNA(Cys), cytoplasmic + 11 tRNA(His), cytoplasmic + 18 tRNA(Tyr), cytoplasmic + 16 tRNA(Ala), cytoplasmic + 26 tRNA(Asn), cytoplasmic + 9 tRNA(Gln), cytoplasmic + 21 tRNA(Gly), cytoplasmic + 29 tRNA(Lys), cytoplasmic + 19 tRNA(Phe), cytoplasmic + 20 tRNA(Pro), cytoplasmic + 39 tRNA(Ser), cytoplasmic + 19 tRNA(Thr), cytoplasmic + 27 tRNA(Asp), cytoplasmic + KLMA 10124 peptide + 10 s_1583 + 20 s_1591  (cytoplasm)

2052. KLMA_10124 folding into c (KLMA_10124_folding_c)
   KLMA 10124 peptide → KLMA 10124 folding  (cytoplasm)

2053. r_0349_6_complex_formation
   KLMA 10124 folding → r 0349 6 complex  (cytoplasm)

2054. r_0351_6_complex_formation
   KLMA 10124 folding → r 0351 6 complex  (cytoplasm)

2055. r_1121_6_complex_formation
   KLMA 10124 folding → r 1121 6 complex  (cytoplasm)

2056. KLMA_10124 Misfolding (KLMA_10124_misfold_c)
   KLMA 10124 folding → KLMA 10124 misfolding  (cytoplasm)

2057. KLMA_10124 Misfolding (KLMA_10124_degradation_misfolding_c)
   KLMA 10124 misfolding → KLMA 10124 subunit  (cytoplasm)

2058. r_KLMA_10124_subunit_degradation
   512 ATP + 512 H2O + KLMA 10124 subunit → 512 H+ + 512 ADP + 512 phosphate + 21 L-glycine + 39 L-serine + 20 L-glutamate + 9 L-glutamine + 27 L-aspartate + 16 L-alanine + 26 L-asparagine + 10 L-arginine + 19 L-threonine + 6 L-cysteine + 6 L-tryptophan + 11 L-methionine + 40 L-leucine + 19 L-valine + 29 L-isoleucine + 29 L-lysine + 20 L-proline + 11 L-histidine + 19 L-phenylalanine + 18 L-tyrosine  (cytoplasm)

2059. L-proline:tRNA(Pro) ligase (AMP-forming) (r_1109_2)
   ATP + L-proline + tRNA(Pro), cytoplasmic → H+ + AMP + diphosphate + Pro-tRNA(Pro)  (cytoplasm)
   Genes: KLMA_10435

2060. r_KLMA_10125_peptide_translation
   949 ATP + 1898 H2O + 949 GTP + 35 Val-tRNA(Val) + 20 Ile-tRNA(Ile) + 62 Leu-tRNA(Leu) + 5 Trp-tRNA(Trp) + 13 Met-tRNA(Met) + 2 Cys-tRNA(Cys) + 8 His-tRNA(His) + 15 Tyr-tRNA(Tyr) + 28 Ala-tRNA(Ala) + 26 Asn-tRNA(Asn) + 13 Gln-tRNA(Gln) + 33 Gly-tRNA(Gly) + 26 Lys-tRNA(Lys) + 20 Phe-tRNA(Phe) + 29 Pro-tRNA(Pro) + 31 Ser-tRNA(Ser) + 27 Thr-tRNA(Thr) + 35 Asp-tRNA(Asp) + 21 s_0428 + 25 s_0748 → 1898 H+ + 949 ADP + 1898 phosphate + 949 GDP + 35 tRNA(Val), cytoplasmic + 20 tRNA(Ile), cytoplasmic + 62 tRNA(Leu), cytoplasmic + 5 tRNA(Trp), cytoplasmic + 13 tRNA(Met), cytoplasmic + 2 tRNA(Cys), cytoplasmic + 8 tRNA(His), cytoplasmic + 15 tRNA(Tyr), cytoplasmic + 28 tRNA(Ala), cytoplasmic + 26 tRNA(Asn), cytoplasmic + 13 tRNA(Gln), cytoplasmic + 33 tRNA(Gly), cytoplasmic + 26 tRNA(Lys), cytoplasmic + 20 tRNA(Phe), cytoplasmic + 29 tRNA(Pro), cytoplasmic + 31 tRNA(Ser), cytoplasmic + 27 tRNA(Thr), cytoplasmic + 35 tRNA(Asp), cytoplasmic + KLMA 10125 peptide + 21 s_1583 + 25 s_1591  (cytoplasm)

2061. L-Serine:tRNA(Ser) ligase (AMP-forming) (r_1110_1)
   ATP + L-serine + tRNA(Ser), cytoplasmic → H+ + AMP + diphosphate + Ser-tRNA(Ser)  (cytoplasm)
   Genes: KLMA_20559

2062. r_KLMA_10126_peptide_translation
   1597 ATP + 3194 H2O + 1597 GTP + 68 Val-tRNA(Val) + 69 Ile-tRNA(Ile) + 75 Leu-tRNA(Leu) + 6 Trp-tRNA(Trp) + 13 Met-tRNA(Met) + 9 Cys-tRNA(Cys) + 16 His-tRNA(His) + 24 Tyr-tRNA(Tyr) + 31 Ala-tRNA(Ala) + 42 Asn-tRNA(Asn) + 23 Gln-tRNA(Gln) + 38 Gly-tRNA(Gly) + 61 Lys-tRNA(Lys) + 34 Phe-tRNA(Phe) + 31 Pro-tRNA(Pro) + 66 Ser-tRNA(Ser) + 48 Thr-tRNA(Thr) + 65 Asp-tRNA(Asp) + 33 s_0428 + 46 s_0748 → 3194 H+ + 1597 ADP + 3194 phosphate + 1597 GDP + 68 tRNA(Val), cytoplasmic + 69 tRNA(Ile), cytoplasmic + 75 tRNA(Leu), cytoplasmic + 6 tRNA(Trp), cytoplasmic + 13 tRNA(Met), cytoplasmic + 9 tRNA(Cys), cytoplasmic + 16 tRNA(His), cytoplasmic + 24 tRNA(Tyr), cytoplasmic + 31 tRNA(Ala), cytoplasmic + 42 tRNA(Asn), cytoplasmic + 23 tRNA(Gln), cytoplasmic + 38 tRNA(Gly), cytoplasmic + 61 tRNA(Lys), cytoplasmic + 34 tRNA(Phe), cytoplasmic + 31 tRNA(Pro), cytoplasmic + 66 tRNA(Ser), cytoplasmic + 48 tRNA(Thr), cytoplasmic + 65 tRNA(Asp), cytoplasmic + KLMA 10126 peptide + 33 s_1583 + 46 s_1591  (cytoplasm)

2063. KLMA_10126 folding into c (KLMA_10126_folding_c)
   KLMA 10126 peptide → KLMA 10126 folding  (cytoplasm)

2064. r_0992_complex_formation
   KLMA 10126 folding → r 0992 complex  (cytoplasm)

2065. r_0993_complex_formation
   KLMA 10126 folding → r 0993 complex  (cytoplasm)

2066. r_0994_complex_formation
   KLMA 10126 folding → r 0994 complex  (cytoplasm)

2067. r_0995_complex_formation
   KLMA 10126 folding → r 0995 complex  (cytoplasm)

2068. KLMA_10126 Misfolding (KLMA_10126_misfold_c)
   KLMA 10126 folding → KLMA 10126 misfolding  (cytoplasm)

2069. KLMA_10126 Misfolding (KLMA_10126_degradation_misfolding_c)
   KLMA 10126 misfolding → KLMA 10126 subunit  (cytoplasm)

2070. r_KLMA_10126_subunit_degradation
   1036 ATP + 1036 H2O + KLMA 10126 subunit → 1036 H+ + 1036 ADP + 1036 phosphate + 38 L-glycine + 66 L-serine + 46 L-glutamate + 23 L-glutamine + 65 L-aspartate + 31 L-alanine + 42 L-asparagine + 33 L-arginine + 48 L-threonine + 9 L-cysteine + 6 L-tryptophan + 13 L-methionine + 75 L-leucine + 68 L-valine + 69 L-isoleucine + 61 L-lysine + 31 L-proline + 16 L-histidine + 34 L-phenylalanine + 24 L-tyrosine  (cytoplasm)

2071. CDP-diacylglycerol:L-serine 3-phosphatidyltransferase (r_0632)
   CDP-diacylglycerol + L-serine → CMP + phosphatidyl-L-serine  (cytoplasm)
   Genes: KLMA_20262

2072. Phsophatidyl-L-serine carboxy-lyase (r_0373_1)
   phosphatidyl-L-serine → carbon dioxide + phosphatidylethanolamine  (cytoplasm)
   Genes: KLMA_20751

2073. Acyl-CoA:1-acyl-sn-glycero-3-phosphoethanolamine O-acyltransferase (r_0382_2)
   coenzyme A + phosphatidylethanolamine → acyl-CoA + 1-acyl-sn-glycero-3-phosphoethanolamine  (cytoplasm)
   Genes: KLMA_70286

2074. Acyl-CoA:glycerone-phosphate O-acyltransferase (r_0357_1)
   dihydroxyacetone phosphate + acyl-CoA → coenzyme A + acylglycerone phosphate  (cytoplasm)
   Genes: KLMA_30247

2075. acylglycerone phosphate[c]+H+[c]+NADPH[c]=>1-acyl-sn-glycerol 3-phosphate[c]+NADP(+)[c] (r_0378)
   H+ + NADPH + acylglycerone phosphate → NADP(+) + 1-acyl-sn-glycerol 3-phosphate  (cytoplasm)
   Genes: KLMA_60542

2076. Acyl-CoA:glycerone-phosphate O-acyltransferase (r_0357_2)
   dihydroxyacetone phosphate + acyl-CoA → coenzyme A + acylglycerone phosphate  (cytoplasm)
   Genes: KLMA_30327

2077. Acyl-CoA:1-acyl-sn-glycero-3-phosphocholine O-acyltransferase (r_0361_1)
   acyl-CoA + 1-acylglycerophosphocholine → coenzyme A + phosphatidylcholine  (cytoplasm)
   Genes: KLMA_40179

2078. phosphatidylcholine acylhydrolase (r_1200_2)
   2 H2O + phosphatidylcholine → 2 fatty acid + sn-glycero-3-phosphocholine  (cytoplasm)
   Genes: KLMA_10260

2079. sn-Glycero-3-phosphocholine glycerophosphohydrolase (r_0359_2)
   H2O + sn-glycero-3-phosphocholine → 2 H+ + glycerol 3-phosphate + choline  (cytoplasm)
   Genes: KLMA_40537

2080. phosphatidylcholine acylhydrolase (r_1200_3)
   2 H2O + phosphatidylcholine → 2 fatty acid + sn-glycero-3-phosphocholine  (cytoplasm)
   Genes: KLMA_30152

2081. Acyl-CoA:1-acyl-sn-glycero-3-phosphocholine O-acyltransferase (r_0361_2)
   acyl-CoA + 1-acylglycerophosphocholine → coenzyme A + phosphatidylcholine  (cytoplasm)
   Genes: KLMA_70286

2082. acyl-CoA:1-acyl-sn-glycero-3-phosphoinositol O-acyltransferase (r_0384_1_fwd)
   acyl-CoA + 1-acylglycerophosphoinositol → coenzyme A + 1-phosphatidyl-1D-myo-inositol  (cytoplasm)
   Genes: KLMA_40179

2083. acyl-CoA:1-acyl-sn-glycero-3-phosphoinositol O-acyltransferase (r_0384_2_rvs)
   coenzyme A + 1-phosphatidyl-1D-myo-inositol → acyl-CoA + 1-acylglycerophosphoinositol  (cytoplasm)
   Genes: KLMA_70286

2084. acyl-CoA:1-acyl-sn-glycero-3-phosphoinositol O-acyltransferase (r_0384_2_fwd)
   acyl-CoA + 1-acylglycerophosphoinositol → coenzyme A + 1-phosphatidyl-1D-myo-inositol  (cytoplasm)
   Genes: KLMA_70286

2085. 1-phosphatidyl-1D-myo-inositol[c]+G10610[c]<=>G00143[c]+G10619[c] (r_0909_fwd)
   1-phosphatidyl-1D-myo-inositol + G10610 → G10619 + G00143  (cytoplasm)
   Genes: KLMA_60067

2086. 1-phosphatidyl-1D-myo-inositol[c]+G10610[c]<=>G00143[c]+G10619[c] (r_0909_rvs)
   G10619 + G00143 → 1-phosphatidyl-1D-myo-inositol + G10610  (cytoplasm)
   Genes: KLMA_60067

2087. N-Acetyle-Glucoseamine-transferase (r_1990)
   UDP-N-acetyl-alpha-D-glucosamine + 1-phosphatidyl-1D-myo-inositol → H+ + UDP + 6-(N-acetyl-alpha-D-glucosaminyl)-1-phosphatidyl-1D-myo-inositol  (cytoplasm)

2088. GPI-anchor assembly, step 2 (r_1991)
   H2O + 6-(N-acetyl-alpha-D-glucosaminyl)-1-phosphatidyl-1D-myo-inositol → H+ + acetate + 6-(alpha-D-glucosaminyl)-1-phosphatidyl-1D-myo-inositol  (cytoplasm)

2089. G00143[c]+H2O[c]=>acetate[c]+G00144[c] (r_0912)
   H2O + G00143 → acetate + G00144  (cytoplasm)
   Genes: KLMA_80045

2090. G00144[c]+palmitoyl-CoA[c]=>6-(alpha-D-glucosaminyl)-O-acyl-1-phosphatidyl-1D-myo-inositol[c]+coenzyme A[c] (r_0916)
   palmitoyl-CoA + G00144 → coenzyme A + 6-(alpha-D-glucosaminyl)-O-acyl-1-phosphatidyl-1D-myo-inositol  (cytoplasm)
   Genes: KLMA_30164

2091. 6-(alpha-D-glucosaminyl)-O-acyl-1-phosphatidyl-1D-myo-inositol[c]+G10617[c]=>6-O-[alpha-D-mannosyl-(1->4)-alpha-D-glucosaminyl]-O-acyl-1-phosphatidyl-1D-myo-inositol[c]+G10622[c] (r_0921_2)
   G10617 + 6-(alpha-D-glucosaminyl)-O-acyl-1-phosphatidyl-1D-myo-inositol → G10622 + 6-O-[alpha-D-mannosyl-(1->4)-alpha-D-glucosaminyl]-O-acyl-1-phosphatidyl-1D-myo-inositol  (cytoplasm)
   Genes: KLMA_10032

2092. acyl-CoA[c]+monolysocardiolipin[c]<=>cardiolipin[c]+coenzyme A[c] (r_0385_1_fwd)
   acyl-CoA + monolysocardiolipin → coenzyme A + cardiolipin  (cytoplasm)
   Genes: KLMA_40179

2093. acyl-CoA[c]+monolysocardiolipin[c]<=>cardiolipin[c]+coenzyme A[c] (r_0385_1_rvs)
   coenzyme A + cardiolipin → acyl-CoA + monolysocardiolipin  (cytoplasm)
   Genes: KLMA_40179

2094. acyl-CoA[c]+monolysocardiolipin[c]<=>cardiolipin[c]+coenzyme A[c] (r_0385_2_fwd)
   acyl-CoA + monolysocardiolipin → coenzyme A + cardiolipin  (cytoplasm)
   Genes: KLMA_70286

2095. acyl-CoA[c]+monolysocardiolipin[c]<=>cardiolipin[c]+coenzyme A[c] (r_0385_2_rvs)
   coenzyme A + cardiolipin → acyl-CoA + monolysocardiolipin  (cytoplasm)
   Genes: KLMA_70286

2096. acyl-CoA:sphingosine N-acyltransferase (r_0402_1)
   acyl-CoA + sphinganine → coenzyme A + dihydroceramide  (cytoplasm)
   Genes: KLMA_30063

2097. N-acylsphingosine amidohydrolase (r_0403)
   H2O + dihydroceramide → fatty acid + sphinganine  (cytoplasm)
   Genes: KLMA_10782

2098. ATP:sphinganine 1-phosphotransferase (r_0397)
   ATP + sphinganine → H+ + ADP + sphinganine 1-phosphate  (cytoplasm)
   Genes: KLMA_40194

2099. 3-sn-phosphatidate phosphohydrolase (r_0404_1)
   H2O + sphinganine 1-phosphate → phosphate + sphinganine  (cytoplasm)
   Genes: KLMA_30412

2100. acyl-CoA:sphingosine N-acyltransferase (r_0402_2)
   acyl-CoA + sphinganine → coenzyme A + dihydroceramide  (cytoplasm)
   Genes: KLMA_80123

2101. Dihydroceramide, NADPH: oxygen oxidoreductase (4-hydroxylating) (r_0408)
   H+ + NADPH + oxygen + dihydroceramide → H2O + NADP(+) + phytoceramide  (cytoplasm)
   Genes: KLMA_30430

2102. Phytoceramide amidohydrolase (r_0409)
   H2O + phytoceramide → fatty acid + phytosphingosine  (cytoplasm)
   Genes: KLMA_10782

2103. Sphinganine, NADPH: oxygen oxidoreductase (4-hydroxylating) (r_0407)
   H+ + NADPH + oxygen + sphinganine → H2O + NADP(+) + phytosphingosine  (cytoplasm)
   Genes: KLMA_30430

2104. 3-sn-phosphatidate phosphohydrolase (r_0404_2)
   H2O + sphinganine 1-phosphate → phosphate + sphinganine  (cytoplasm)
   Genes: KLMA_10342

2105. 3-sn-phosphatidate phosphohydrolase (r_0404_3)
   H2O + sphinganine 1-phosphate → phosphate + sphinganine  (cytoplasm)
   Genes: KLMA_10078

2106. 3-sn-phosphatidate phosphohydrolase (r_0404_4)
   H2O + sphinganine 1-phosphate → phosphate + sphinganine  (cytoplasm)
   Genes: KLMA_20679

2107. acyl-CoA synthesis (r_1141_1_rvs)
   H+ + AMP + diphosphate + acyl-CoA → ATP + coenzyme A + fatty acid  (cytoplasm)
   Genes: KLMA_30088

2108. acyl-CoA synthesis (r_1141_2_rvs)
   H+ + AMP + diphosphate + acyl-CoA → ATP + coenzyme A + fatty acid  (cytoplasm)
   Genes: KLMA_70312

2109. 1-Acyl-sn-glycero-3-phosphoethanolamine aldehydohydrolase (r_0379_1)
   H2O + 1-acyl-sn-glycero-3-phosphoethanolamine → fatty acid + sn-glycero-3-phosphoethanolamine  (cytoplasm)
   Genes: KLMA_50177

2110. 1-Acyl-sn-glycero-3-phosphoethanolamine aldehydohydrolase (r_0379_2)
   H2O + 1-acyl-sn-glycero-3-phosphoethanolamine → fatty acid + sn-glycero-3-phosphoethanolamine  (cytoplasm)
   Genes: KLMA_10260

2111. 1-Acyl-sn-glycero-3-phosphoethanolamine aldehydohydrolase (r_0379_3)
   H2O + 1-acyl-sn-glycero-3-phosphoethanolamine → fatty acid + sn-glycero-3-phosphoethanolamine  (cytoplasm)
   Genes: KLMA_30152

2112. 6-O-{alpha-D-mannosyl-(1->2)-alpha-D-mannosyl-(1->6)-2-O-[(2-aminoethyl)phosphoryl]-alpha-D-mannosyl-(1->4)-alpha-D-glucosaminyl}-O-acyl-1-phosphatidyl-1D-myo-inositol[c]+phosphatidylethanolamine[c]=>6-[6-(2-aminoethylphosphoryl)-alpha-mannosyl-(1->6)-2-(2-aminoethylphosphoryl)-alpha-mannosyl-(1->6)-alpha-2-(2-aminoethylphosphoryl)mannosyl-(1->4)-alpha-glucosaminyl]-O-acyl-1-phosphatidyl-1D-myo-inositol[c]+diglyceride[c] (r_0913)
   phosphatidylethanolamine + 6-O-{alpha-D-mannosyl-(1->2)-alpha-D-mannosyl-(1->6)-2-O-[(2-aminoethyl)phosphoryl]-alpha-D-mannosyl-(1->4)-alpha-D-glucosaminyl}-O-acyl-1-phosphatidyl-1D-myo-inositol → diglyceride + 6-[6-(2-aminoethylphosphoryl)-alpha-mannosyl-(1->6)-2-(2-aminoethylphosphoryl)-alpha-mannosyl-(1->6)-alpha-2-(2-aminoethylphosphoryl)mannosyl-(1->4)-alpha-glucosaminyl]-O-acyl-1-phosphatidyl-1D-myo-inositol  (cytoplasm)
   Genes: KLMA_30302

2113. CMP-2-aminoethylphosphonate:1,2-diacylglycerol ethanolaminephosphotransferase (r_0847)
   CMP-2-aminoethylphosphonate + diglyceride → H+ + CMP + diacylglyceryl-2-aminoethylphosphonate  (cytoplasm)
   Genes: KLMA_60263

2114. G00140[c]+phosphatidylethanolamine[c]<=>diglyceride[c]+G00141[c] (r_1178_rvs)
   diglyceride + G00141 → phosphatidylethanolamine + G00140  (cytoplasm)
   Genes: KLMA_30302

2115. G00140[c]+phosphatidylethanolamine[c]<=>diglyceride[c]+G00141[c] (r_1178_fwd)
   phosphatidylethanolamine + G00140 → diglyceride + G00141  (cytoplasm)
   Genes: KLMA_30302

2116. Phsophatidyl-L-serine carboxy-lyase (r_0373_2)
   phosphatidyl-L-serine → carbon dioxide + phosphatidylethanolamine  (cytoplasm)
   Genes: KLMA_30194

2117. acetyl-CoA:L-serine O-acetyltransferase (r_0647)
   acetyl-CoA + L-serine → coenzyme A + O-acetyl-L-serine  (cytoplasm)

2118. O3-Acetyl-L-serine acetate-lyase (adding hydrogen sulfide) (r_0665)
   H+ + thiosulfate + O-acetyl-L-serine → acetate + S-sulfo-L-cysteine  (cytoplasm)
   Genes: KLMA_40510

2119. O3-acetyl-L-serine:thiosulfate 2-amino-2-carboxyethyltransferase (reducing, L-cysteine-forming); (r_0669_1)
   TRX1 + thiosulfate + O-acetyl-L-serine → acetate + sulphite + TRX1 disulphide + L-cysteine  (cytoplasm)
   Genes: KLMA_40047

2120. 3-Mercaptopyruvate:cyanide sulfurtransferase (r_0642)
   sulphite + mercaptopyruvate → H+ + pyruvate + thiosulfate  (cytoplasm)
   Genes: KLMA_30449

2121. O3-acetyl-L-serine:thiosulfate 2-amino-2-carboxyethyltransferase (reducing, L-cysteine-forming); (r_0669_2)
   TRX1 + thiosulfate + O-acetyl-L-serine → acetate + sulphite + TRX1 disulphide + L-cysteine  (cytoplasm)
   Genes: KLMA_10677

2122. O3-acetyl-L-serine:thiosulfate 2-amino-2-carboxyethyltransferase (reducing, L-cysteine-forming); (r_0669_3)
   TRX1 + thiosulfate + O-acetyl-L-serine → acetate + sulphite + TRX1 disulphide + L-cysteine  (cytoplasm)
   Genes: KLMA_50076

2123. L-serine[c]<=>dehydroalanine[c]+H2O[c] (r_0677_1_fwd)
   L-serine → H2O + dehydroalanine  (cytoplasm)
   Genes: KLMA_10018

2124. L-serine[c]<=>dehydroalanine[c]+H2O[c] (r_0677_1_rvs)
   H2O + dehydroalanine → L-serine  (cytoplasm)
   Genes: KLMA_10018

2125. L-serine[c]<=>dehydroalanine[c]+H2O[c] (r_0677_2_fwd)
   L-serine → H2O + dehydroalanine  (cytoplasm)
   Genes: KLMA_20637

2126. L-serine[c]<=>dehydroalanine[c]+H2O[c] (r_0677_2_rvs)
   H2O + dehydroalanine → L-serine  (cytoplasm)
   Genes: KLMA_20637

2127. L-serine hydro-lyase (adding indole; L-tryptophan-forming) (r_0814)
   L-serine + indole → H2O + L-tryptophan  (cytoplasm)
   Genes: KLMA_20046

2128. L-Tryptophan -tRNA(Trp) ligase (AMP-forming) (r_0811_2)
   ATP + L-tryptophan + tRNA(Trp), cytoplasmic → AMP + diphosphate + Trp-tRNA(Trp)  (cytoplasm)
   Genes: KLMA_50269

2129. r_KLMA_10137_peptide_translation
   1499 ATP + 2998 H2O + 1499 GTP + 37 Val-tRNA(Val) + 42 Ile-tRNA(Ile) + 70 Leu-tRNA(Leu) + 14 Trp-tRNA(Trp) + 13 Met-tRNA(Met) + 6 Cys-tRNA(Cys) + 16 His-tRNA(His) + 26 Tyr-tRNA(Tyr) + 48 Ala-tRNA(Ala) + 43 Asn-tRNA(Asn) + 28 Gln-tRNA(Gln) + 32 Gly-tRNA(Gly) + 80 Lys-tRNA(Lys) + 37 Phe-tRNA(Phe) + 25 Pro-tRNA(Pro) + 59 Ser-tRNA(Ser) + 34 Thr-tRNA(Thr) + 51 Asp-tRNA(Asp) + 27 s_0428 + 61 s_0748 → 2998 H+ + 1499 ADP + 2998 phosphate + 1499 GDP + 37 tRNA(Val), cytoplasmic + 42 tRNA(Ile), cytoplasmic + 70 tRNA(Leu), cytoplasmic + 14 tRNA(Trp), cytoplasmic + 13 tRNA(Met), cytoplasmic + 6 tRNA(Cys), cytoplasmic + 16 tRNA(His), cytoplasmic + 26 tRNA(Tyr), cytoplasmic + 48 tRNA(Ala), cytoplasmic + 43 tRNA(Asn), cytoplasmic + 28 tRNA(Gln), cytoplasmic + 32 tRNA(Gly), cytoplasmic + 80 tRNA(Lys), cytoplasmic + 37 tRNA(Phe), cytoplasmic + 25 tRNA(Pro), cytoplasmic + 59 tRNA(Ser), cytoplasmic + 34 tRNA(Thr), cytoplasmic + 51 tRNA(Asp), cytoplasmic + KLMA 10137 peptide + 27 s_1583 + 61 s_1591  (cytoplasm)

2130. KLMA_10137 folding into c (KLMA_10137_folding_c)
   KLMA 10137 peptide → KLMA 10137 folding  (cytoplasm)

2131. r_1097_complex_formation
   KLMA 10137 folding → r 1097 complex  (cytoplasm)

2132. r_1098_complex_formation
   KLMA 10137 folding → r 1098 complex  (cytoplasm)

2133. KLMA_10137 Misfolding (KLMA_10137_misfold_c)
   KLMA 10137 folding → KLMA 10137 misfolding  (cytoplasm)

2134. KLMA_10137 Misfolding (KLMA_10137_degradation_misfolding_c)
   KLMA 10137 misfolding → KLMA 10137 subunit  (cytoplasm)

2135. r_KLMA_10137_subunit_degradation
   972 ATP + 972 H2O + KLMA 10137 subunit → 972 H+ + 972 ADP + 972 phosphate + 32 L-glycine + 59 L-serine + 61 L-glutamate + 28 L-glutamine + 51 L-aspartate + 48 L-alanine + 43 L-asparagine + 27 L-arginine + 34 L-threonine + 6 L-cysteine + 14 L-tryptophan + 13 L-methionine + 70 L-leucine + 37 L-valine + 42 L-isoleucine + 80 L-lysine + 25 L-proline + 16 L-histidine + 37 L-phenylalanine + 26 L-tyrosine  (cytoplasm)

2136. L-Serine:tRNA(Ser) ligase (AMP-forming) (r_1110_2)
   ATP + L-serine + tRNA(Ser), cytoplasmic → H+ + AMP + diphosphate + Ser-tRNA(Ser)  (cytoplasm)
   Genes: KLMA_10524

2137. r_KLMA_10153_peptide_translation
   1597 ATP + 3194 H2O + 1597 GTP + 41 Val-tRNA(Val) + 49 Ile-tRNA(Ile) + 70 Leu-tRNA(Leu) + 9 Trp-tRNA(Trp) + 19 Met-tRNA(Met) + 9 Cys-tRNA(Cys) + 17 His-tRNA(His) + 18 Tyr-tRNA(Tyr) + 68 Ala-tRNA(Ala) + 37 Asn-tRNA(Asn) + 28 Gln-tRNA(Gln) + 68 Gly-tRNA(Gly) + 52 Lys-tRNA(Lys) + 33 Phe-tRNA(Phe) + 41 Pro-tRNA(Pro) + 59 Ser-tRNA(Ser) + 53 Thr-tRNA(Thr) + 47 Asp-tRNA(Asp) + 32 s_0428 + 48 s_0748 → 3194 H+ + 1597 ADP + 3194 phosphate + 1597 GDP + 41 tRNA(Val), cytoplasmic + 49 tRNA(Ile), cytoplasmic + 70 tRNA(Leu), cytoplasmic + 9 tRNA(Trp), cytoplasmic + 19 tRNA(Met), cytoplasmic + 9 tRNA(Cys), cytoplasmic + 17 tRNA(His), cytoplasmic + 18 tRNA(Tyr), cytoplasmic + 68 tRNA(Ala), cytoplasmic + 37 tRNA(Asn), cytoplasmic + 28 tRNA(Gln), cytoplasmic + 68 tRNA(Gly), cytoplasmic + 52 tRNA(Lys), cytoplasmic + 33 tRNA(Phe), cytoplasmic + 41 tRNA(Pro), cytoplasmic + 59 tRNA(Ser), cytoplasmic + 53 tRNA(Thr), cytoplasmic + 47 tRNA(Asp), cytoplasmic + KLMA 10153 peptide + 32 s_1583 + 48 s_1591  (cytoplasm)

2138. L-Threonine:tRNA(Thr) ligase (AMP-forming) (r_1111_2)
   ATP + L-threonine + tRNA(Thr), cytoplasmic → AMP + diphosphate + Thr-tRNA(Thr)  (cytoplasm)
   Genes: KLMA_60476

2139. r_KLMA_10155_peptide_translation
   1839 ATP + 3678 H2O + 1839 GTP + 72 Val-tRNA(Val) + 72 Ile-tRNA(Ile) + 104 Leu-tRNA(Leu) + 12 Trp-tRNA(Trp) + 21 Met-tRNA(Met) + 7 Cys-tRNA(Cys) + 14 His-tRNA(His) + 32 Tyr-tRNA(Tyr) + 66 Ala-tRNA(Ala) + 41 Asn-tRNA(Asn) + 25 Gln-tRNA(Gln) + 63 Gly-tRNA(Gly) + 60 Lys-tRNA(Lys) + 50 Phe-tRNA(Phe) + 24 Pro-tRNA(Pro) + 79 Ser-tRNA(Ser) + 56 Thr-tRNA(Thr) + 43 Asp-tRNA(Asp) + 25 s_0428 + 53 s_0748 → 3678 H+ + 1839 ADP + 3678 phosphate + 1839 GDP + 72 tRNA(Val), cytoplasmic + 72 tRNA(Ile), cytoplasmic + 104 tRNA(Leu), cytoplasmic + 12 tRNA(Trp), cytoplasmic + 21 tRNA(Met), cytoplasmic + 7 tRNA(Cys), cytoplasmic + 14 tRNA(His), cytoplasmic + 32 tRNA(Tyr), cytoplasmic + 66 tRNA(Ala), cytoplasmic + 41 tRNA(Asn), cytoplasmic + 25 tRNA(Gln), cytoplasmic + 63 tRNA(Gly), cytoplasmic + 60 tRNA(Lys), cytoplasmic + 50 tRNA(Phe), cytoplasmic + 24 tRNA(Pro), cytoplasmic + 79 tRNA(Ser), cytoplasmic + 56 tRNA(Thr), cytoplasmic + 43 tRNA(Asp), cytoplasmic + KLMA 10155 peptide + 25 s_1583 + 53 s_1591  (cytoplasm)

2140. KLMA_10155_Post_translation_PSTA_sec_RAC_complex
   KLMA 10155 peptide → KLMA 10155 translocate 1  (cytoplasm)

2141. KLMA_10155_Post_translation_PSTA_sec_Ssa1_Ydj1_Snl1_complex
   ATP + H2O + KLMA 10155 translocate 1 → H+ + ADP + phosphate + KLMA 10155 translocate 2  (cytoplasm)

2142. KLMA_10155_Post_translation_PSTA_sec_SEC61SEC63C_complex
   KLMA 10155 translocate 2 → KLMA 10155 translocate 3  (cytoplasm)

2143. L-Tyrosine:tRNA(Tyr) ligase (AMP-forming) (r_1101_1)
   ATP + L-tyrosine + tRNA(Tyr), cytoplasmic → AMP + diphosphate + Tyr-tRNA(Tyr)  (cytoplasm)
   Genes: KLMA_10797